# Pyrimidine metabolism - Patiriisocius sp. Uisw_017
KEGG pathway pati00240
Organism: Patiriisocius sp. Uisw_017 (Prokaryotes > Bacteria > Bacteroidota > Patiriisocius)
Derived from the reference map by orthology, which does not show that the pathway is active here.
Only part of this genome's gene assignments is listed here.
Class: Metabolism > Nucleotide metabolism

Reactions
* L-Glutamine => Carbamoyl phosphate. 2 ATP + L-Glutamine + HCO3- + H2O <=> 2 ADP + Orthophosphate + L-Glutamate + Carbamoyl phosphate (R00575, EC 6.3.5.5). Catalysed by carbamoyl-phosphate synthase large subunit: carB (ABXT67_15755).
* Orotate + 5-Phospho-alpha-D-ribose 1-diphosphate <=> Orotidine 5'-phosphate. Orotidine 5'-phosphate + Diphosphate <=> Orotate + 5-Phospho-alpha-D-ribose 1-diphosphate (R01870, EC 2.4.2.10). Catalysed by orotate phosphoribosyltransferase: pyrE (ABXT67_01500).
* dUTP => dUMP. dUTP + H2O <=> dUMP + Diphosphate (R02100, EC 3.6.1.23). Catalysed by dUTP diphosphatase: dut (ABXT67_05680).
* UMP <=> UDP. ATP + UMP <=> ADP + UDP (R00158, EC 2.7.4.22). Catalysed by uridylate kinase: pyrH (ABXT67_06790).
* Uridine => UMP. ATP + Uridine <=> ADP + UMP (R00964, EC 2.7.1.48). Catalysed by uridine kinase: udk (ABXT67_16255).
* Uridine => UMP. UTP + Uridine <=> UDP + UMP (R00967). Catalysed by uridine kinase: udk.
* Uridine => UMP. GTP + Uridine <=> GDP + UMP (R00968, EC 2.7.1.48). Catalysed by uridine kinase: udk.
* Uridine => UMP. ITP + Uridine <=> IDP + UMP (R00970). Catalysed by uridine kinase: udk.
* Uridine => UMP. dGTP + Uridine <=> dGDP + UMP (R01880). Catalysed by uridine kinase: udk.
* Uridine => UMP. dTTP + Uridine <=> dTDP + UMP (R02097). Catalysed by uridine kinase: udk.
* Uridine => UMP. dCTP + Uridine <=> dCDP + UMP (R02327). Catalysed by uridine kinase: udk.
* Uridine => UMP. dUTP + Uridine <=> dUDP + UMP (R02332). Catalysed by uridine kinase: udk.
* Cytidine => CMP. ATP + Cytidine <=> ADP + CMP (R00513, EC 2.7.1.48). Catalysed by uridine kinase: udk.
* Cytidine => CMP. UTP + Cytidine <=> UDP + CMP (R00516). Catalysed by uridine kinase: udk.
* Cytidine => CMP. GTP + Cytidine <=> GDP + CMP (R00517, EC 2.7.1.48). Catalysed by uridine kinase: udk.
* Cytidine => CMP. dATP + Cytidine <=> dADP + CMP (R01548). Catalysed by uridine kinase: udk.
* Cytidine => CMP. dGTP + Cytidine <=> dGDP + CMP (R02091). Catalysed by uridine kinase: udk.
* Cytidine => CMP. dCTP + Cytidine <=> dCDP + CMP (R02371). Catalysed by uridine kinase: udk.
* Cytidine => CMP. dUTP + Cytidine <=> dUDP + CMP (R02372). Catalysed by uridine kinase: udk.
